Glycine and Serine Metabolism in Streptomyces albus
Subsystem of Streptomyces albus (jmcamza/biotech-strains-gems), a genome-scale metabolic model of Streptomyces albus. It holds 10 reactions and 16 genes.
The model file names no subsystems; reactions are grouped by the subsystem or pathway that their identifiers have in BiGG, VMH, KEGG or MetaCyc, so a group may be only a fragment of its pathway.

1. D-serine dehydrogenase (DSERDHr)
   NADP+ + D-Serine <=> 2-Aminomalonate semialdehyde + H+ + NADPH  (cytosol)
   Genes: WP_040249776.1

2. L-serine dehydrogenase (LSERDHr), EC 1.1.1.276
   NADP+ + L-Serine <=> 2-Aminomalonate semialdehyde + H+ + NADPH  (cytosol)
   Genes: WP_040249776.1 or WP_040250529.1

3. Glycerate kinase (GLYCK2), EC 2.7.1.31
   ATP + (R)-Glycerate => D-Glycerate 2-phosphate + ADP + H+  (cytosol)
   Genes: WP_078845367.1

4. Phosphoglycerate dehydrogenase (PGCD), EC 1.1.1.95
   3-Phospho-D-glycerate + NAD+ => 3-Phosphohydroxypyruvate + H+ + NADH  (cytosol)
   Genes: WP_040247934.1 or WP_040256631.1 or WP_078844748.1

5. Phosphoserine transaminase (PSERT), EC 2.6.1.52
   3-Phosphohydroxypyruvate + L-Glutamate => 2-Oxoglutarate + O-Phospho-L-serine  (cytosol)
   Genes: WP_040252278.1

6. Phosphoserine phosphatase (L-serine) (PSP_L), EC 3.1.3.3
   H2O + O-Phospho-L-serine => Phosphate + L-Serine  (cytosol)
   Genes: WP_040254759.1 or WP_040256944.1

7. Glycine hydroxymethyltransferase, reversible (GHMT2r), EC 2.1.2.1
   L-Serine + 5,6,7,8-Tetrahydrofolate <=> Glycine + H2O + 5,10-Methylenetetrahydrofolate  (cytosol)
   Genes: WP_040248052.1 or WP_052482180.1

8. Glycine C-acetyltransferase (GLYAT), EC 2.3.1.37
   Acetyl-CoA + Glycine <=> L-2-Amino-3-oxobutanoate + CoA  (cytosol)
   Genes: WP_040255384.1

9. L-serine deaminase (SERD_L), EC 4.3.1.19
   L-Serine => Ammonium + Pyruvate  (cytosol)
   Genes: WP_040248055.1 or WP_040253116.1

10. L-threonine dehydrogenase (THRD), EC 1.1.1.103
   NAD+ + L-Threonine => L-2-Amino-3-oxobutanoate + H+ + NADH  (cytosol)
   Genes: WP_040246776.1 or WP_040255383.1